Path2Models BMID000000142225: Glucosinolate biosynthesis
Organism: Listeria monocytogenes serotype 4b str. LL195
3 reactions and 1 gene.
The model assigns no subsystems; reactions are grouped by the KEGG pathway of their KEGG reaction, so a group may be only a fragment of its pathway. Arrows are two-way because the pipeline did not curate directions.

1. L-Valine:2-oxoglutarate aminotransferase (MNXR32586_i), EC 2.6.1.42, 2.6.1.6
   3-methyl-2-oxobutanoate + L-glutamate <-> L-valine zwitterion + 2-oxoglutarate  (intracellular)
   Genes: BN389_10090

2. L-Isoleucine:2-oxoglutarate aminotransferase (MNXR31743_i), EC 2.6.1.42, 2.6.1.67
   2-oxoglutarate + L-isoleucine zwitterion <-> (S)-3-methyl-2-oxovalerate + L-glutamate  (intracellular)
   Genes: BN389_10090

3. L-Leucine:2-oxoglutarate aminotransferase (MNXR31792_i), EC 2.6.1.42, 2.6.1.6, 2.6.1.67
   4-methyl-2-oxopentanoate + L-glutamate <-> L-leucine zwitterion + 2-oxoglutarate  (intracellular)
   Genes: BN389_10090